# Glycerophospholipid metabolism - Sphingobium sp. JS3065
KEGG pathway spjs00564
Organism: Sphingobium sp. JS3065 (Prokaryotes > Bacteria > Alphaproteobacteria > Sphingobium)
Derived from the reference map by orthology, which does not show that the pathway is active here.
Only part of this genome's gene assignments is listed here.
Class: Metabolism > Lipid metabolism

Reactions:
sn-Glycerol 3-phosphate => 1-Acyl-sn-glycerol 3-phosphate. Acyl phosphate + sn-Glycerol 3-phosphate <=> 1-Acyl-sn-glycerol 3-phosphate + Orthophosphate (R12241, EC 2.3.1.275). Catalysed by acyl phosphate:glycerol-3-phosphate acyltransferase: plsY (NUH86_05825).
CDP-diacylglycerol => Phosphatidylglycerophosphate. CDP-diacylglycerol + sn-Glycerol 3-phosphate <=> CMP + Phosphatidylglycerophosphate (R01801, EC 2.7.8.5). Catalysed by CDP-diacylglycerol---glycerol-3-phosphate 3-phosphatidyltransferase: pgsA (NUH86_03480).
